2702.94 (emmamglass/bacterialvaginosis_interactions): Pentose phosphate pathway
Organism: Gardnerella vaginalis
15 reactions and 21 genes.
The model file names no subsystems; reactions are grouped by the subsystem or pathway that their identifiers have in BiGG, VMH, KEGG or MetaCyc, so a group may be only a fragment of its pathway.
The model names genes by KEGG entries, such as sij:SCIP_0358. These are probably homologs, not this organism's own genes.

1. Phosphoglucomutase, EC 5.4.2.2, 5.4.2.7
   Ribose 1-phosphate <-> alpha-D-Ribose 5-phosphate  (cytosol)
   Genes: sij:SCIP_0358 or salx:SALLE_v1c03860

2. Transketolase, EC 2.2.1.1
   D-Xylulose5-phosphate + alpha-D-Ribose 5-phosphate <-> Glyceraldehyde3-phosphate + Sedoheptulose7-phosphate  (cytosol)
   Genes: sij:SCIP_0664

3. Transaldolase, EC 2.2.1.2
   Sedoheptulose7-phosphate + Glyceraldehyde3-phosphate <-> D-fructose-6-phosphate + D-Erythrose4-phosphate  (cytosol)
   Genes: blm:BLLJ_1096

4. D-Fructose 6-phosphate:D-glyceraldehyde-3-phosphate glycolaldehyde transferase, EC 2.2.1.1
   D-Xylulose5-phosphate + D-Erythrose4-phosphate <-> Glyceraldehyde3-phosphate + 6-O-phosphonato-beta-D-fructofuranose  (cytosol)
   Genes: sij:SCIP_0664

5. Ribokinase, EC 2.7.1.15
   D-Ribose + ATP <-> ribose-5-phosphate + ADP + H+  (cytosol)
   Genes: mbj:KQ51_01759 or pvl:AOB99_08105 or blau:DQQ01_03490 or svi:Svir_18020 or csh:Closa_3281 or blo:BL1772

6. 5-phosphoribose isomerase, EC 5.3.1.6
   ribose-5-phosphate <-> D-Ribulose5-phosphate  (cytosol)
   Genes: pdo:PSDT_1171

7. Phosphogluconate Dehydrogenase (Decarboxylating), EC 1.1.1.351, 1.1.1.44
   NADP + 6-Phospho-D-gluconate <-> NADPH + CO2 + D-Ribulose5-phosphate  (cytosol)
   Genes: snu:SPNA45_01674 or gvg:HMPREF0421_20299 or btp:D805_0181

8. Erythrose-4-Phosphate Epimerase, EC 5.1.3.1
   D-Ribulose5-phosphate <-> D-Xylulose5-phosphate  (cytosol)
   Genes: pdo:PSDT_0784

9. D-Xylulose 5-Phosphate D-Glyceraldehyde-3-Phosphate-Lyase (Adding Phosphate; Acetyl-Phosphate-Forming), EC 4.1.2.22, 4.1.2.9
   D-Xylulose5-phosphate + Phosphate -> Glyceraldehyde3-phosphate + H2O + Acetylphosphate  (cytosol)
   Genes: bado:BBMN23_0806

10. 5-phosphoribose pyrophosphorylase, EC 2.7.6.1
   ATP + ribose-5-phosphate <-> AMP + H+ + PRPP  (cytosol)
   Genes: bln:Blon_1726

11. Deoxyribokinase, EC 2.7.1.15
   deoxyribose-5-phosphate + ADP + H+ <-> Thyminose + ATP  (cytosol)
   Genes: mbj:KQ51_01759 or pvl:AOB99_08105 or blau:DQQ01_03490 or svi:Svir_18020 or csh:Closa_3281 or blo:BL1772

12. ATP:(R)-glycerate 2-phosphotransferase, EC 2.7.1.-, 2.7.1.165, 2.7.1.31
   Glycerate + ATP <-> ADP + H+ + 2-Phospho-D-glycerate  (cytosol)
   Genes: sij:SCIP_0126

13. 6-phosphoglucose dehydrogenase, EC 1.1.1.49
   NADP + beta-D-Glucose 6-phosphate <-> NADPH + H+ + 6-phospho-D-glucono-1-5-lactone  (cytosol)
   Genes: sij:SCIP_0046

14. 6-Phosphogluconolactonase, EC 3.1.1.31
   6-phospho-D-glucono-1-5-lactone + H2O <-> 6-Phospho-D-gluconate + H+  (cytosol)
   Genes: bast:BAST_0224

15. Gluconokinase, EC 2.7.1.12
   GLCN + ATP <-> ADP + H+ + 6-Phospho-D-gluconate  (cytosol)
   Genes: gvg:HMPREF0421_20297